Ribosome - Amycolatopsis mediterranei U32
KEGG pathway amd03010
Organism: Amycolatopsis mediterranei U32 (Prokaryotes > Bacteria > Actinomycetota > Amycolatopsis)
Genes are placed on KEGG's reference pathway by orthology. The organism may not use every step.
Class: Genetic Information Processing > Translation

[Genes]
- rpsA (AMED_6127): small subunit ribosomal protein S1 [K02945]
- rpsB (AMED_1973): small subunit ribosomal protein S2 [K02967]
- rpsC (AMED_0683): small subunit ribosomal protein S3 [K02982]
- rpsD (AMED_0707): small subunit ribosomal protein S4 [K02986]
- rpsE (AMED_0694): small subunit ribosomal protein S5 [K02988]
- rpsF (AMED_9296): small subunit ribosomal protein S6 [K02990]
- rpsG (AMED_0673): small subunit ribosomal protein S7 [K02992]
- rpsH (AMED_0691): small subunit ribosomal protein S8 [K02994]
- rpsI (AMED_0727): small subunit ribosomal protein S9 [K02996]
- rpsJ (AMED_0676): small subunit ribosomal protein S10 [K02946]
- rpsK (AMED_0706): small subunit ribosomal protein S11 [K02948]
- rpsL (AMED_0672): small subunit ribosomal protein S12 [K02950]
- rpsM (AMED_0704): small subunit ribosomal protein S13 [K02952]
- rpsN (AMED_5002): small subunit ribosomal protein S14 [K02954]
- rpsN (AMED_0690): small subunit ribosomal protein S14 [K02954]
- rpsO (AMED_6319): small subunit ribosomal protein S15 [K02956]
- rpsP (AMED_1958): small subunit ribosomal protein S16 [K02959]
- rpsQ (AMED_0686): small subunit ribosomal protein S17 [K02961]
- rpsR (AMED_9298): small subunit ribosomal protein S18 [K02963]
- rpsS (AMED_0681): small subunit ribosomal protein S19 [K02965]
- rpsT (AMED_6685): small subunit ribosomal protein S20 [K02968]
- rplA (AMED_0596): large subunit ribosomal protein L1 [K02863]
- rplB (AMED_0680): large subunit ribosomal protein L2 [K02886]
- rplC (AMED_0677): large subunit ribosomal protein L3 [K02906]
- rplD (AMED_0678): large subunit ribosomal protein L4 [K02926]
- rplE (AMED_0689): large subunit ribosomal protein L5 [K02931]
- rplF (AMED_0692): large subunit ribosomal protein L6 [K02933]
- rplL (AMED_0600): large subunit ribosomal protein L7/L12 [K02935]
- rplI (AMED_9299): large subunit ribosomal protein L9 [K02939]
- rplJ (AMED_0599): large subunit ribosomal protein L10 [K02864]
- rplK (AMED_0595): large subunit ribosomal protein L11 [K02867]
- rplK (AMED_8760): large subunit ribosomal protein L11 [K02867]
- rplM (AMED_0726): large subunit ribosomal protein L13 [K02871]
- rplN (AMED_0687): large subunit ribosomal protein L14 [K02874]
- rplO (AMED_0696): large subunit ribosomal protein L15 [K02876]
- rplP (AMED_0684): large subunit ribosomal protein L16 [K02878]
- rplQ (AMED_0709): large subunit ribosomal protein L17 [K02879]
- rplR (AMED_0693): large subunit ribosomal protein L18 [K02881]
- rplS (AMED_1963): large subunit ribosomal protein L19 [K02884]
- rplT (AMED_6054): large subunit ribosomal protein L20 [K02887]
- rplU (AMED_6706): large subunit ribosomal protein L21 [K02888]
- rplV (AMED_0682): large subunit ribosomal protein L22 [K02890]
- rplW (AMED_0679): large subunit ribosomal protein L23 [K02892]
- rplX (AMED_0688): large subunit ribosomal protein L24 [K02895]
- rplY (AMED_8239): large subunit ribosomal protein L25 [K02897]
- rpmA (AMED_6705): large subunit ribosomal protein L27 [K02899]
- rpmB (AMED_1751): large subunit ribosomal protein L28 [K02902]
- rpmC (AMED_0685): large subunit ribosomal protein L29 [K02904]
- rpmD (AMED_0695): large subunit ribosomal protein L30 [K02907]
- rpmE (AMED_7791): large subunit ribosomal protein L31 [K02909]
- rpmE (AMED_5005): large subunit ribosomal protein L31 [K02909]
- rpmF (AMED_5006): large subunit ribosomal protein L32 [K02911]
- rpmF (AMED_1795): large subunit ribosomal protein L32 [K02911]
- rpmG (AMED_0586): large subunit ribosomal protein L33 [K02913]
- rpmG (AMED_5003): large subunit ribosomal protein L33 [K02913]
- rpmH (AMED_9366): large subunit ribosomal protein L34 [K02914]
- rpmI (AMED_6055): large subunit ribosomal protein L35 [K02916]
- rpmJ (AMED_5966): large subunit ribosomal protein L36 [K02919]
- rpmJ (AMED_0703): large subunit ribosomal protein L36 [K02919]
- rrs (AMED_R16): 16S ribosomal RNA [K01977]
- rrs (AMED_R25): 16S ribosomal RNA [K01977]
- rrs (AMED_R49): 16S ribosomal RNA [K01977]
- rrs (AMED_R39): 16S ribosomal RNA [K01977]
- rrl (AMED_R26): 23S ribosomal RNA [K01980]
- rrl (AMED_R38): 23S ribosomal RNA [K01980]
- rrl (AMED_R48): 23S ribosomal RNA [K01980]
- rrl (AMED_R17): 23S ribosomal RNA [K01980]
- rrf (AMED_R18): 5S ribosomal RNA [K01985]
- rrf (AMED_R37): 5S ribosomal RNA [K01985]
- rrf (AMED_R27): 5S ribosomal RNA [K01985]
- rrf (AMED_R47): 5S ribosomal RNA [K01985]
